Pathway: Arginine and proline metabolism - Escherichia coli O45:K1:H7 S88 (ExPEC)
KEGG pathway ecz00330
Organism: Escherichia coli O45:K1:H7 S88 (ExPEC) (Prokaryotes > Bacteria > Enterobacteria > Escherichia)
Projected from a reference pathway through KEGG orthologs, so not all of it need apply to this organism.
Class: Metabolism > Amino acid metabolism

Arginine succinyltransferase pathway, arginine => glutamate (module M00879, complete in this genome):
1. L-Arginine => N2-Succinyl-L-arginine. Succinyl-CoA + L-Arginine <=> CoA + N2-Succinyl-L-arginine (R00832, EC 2.3.1.109). Catalysed by arginine N-succinyltransferase: astA (ECS88_1799).
2. N2-Succinyl-L-arginine => N2-Succinyl-L-ornithine. N2-Succinyl-L-arginine + 2 H2O <=> N2-Succinyl-L-ornithine + CO2 + 2 Ammonia (R04189, EC 3.5.3.23). Catalysed by succinylarginine dihydrolase: astB (ECS88_1797).
3. N2-Succinyl-L-ornithine => N-Succinyl-L-glutamate 5-semialdehyde. N2-Succinyl-L-ornithine + 2-Oxoglutarate <=> N-Succinyl-L-glutamate 5-semialdehyde + L-Glutamate (R04217, EC 2.6.1.81). Catalysed by succinylornithine aminotransferase: astC (ECS88_1800).
4. N-Succinyl-L-glutamate 5-semialdehyde => N-Succinyl-L-glutamate. N-Succinyl-L-glutamate 5-semialdehyde + NAD+ + H2O <=> N-Succinyl-L-glutamate + NADH + H+ (R05049, EC 1.2.1.71). Catalysed by succinylglutamic semialdehyde dehydrogenase: astD (ECS88_1798).
5. N-Succinyl-L-glutamate => L-Glutamate. N-Succinyl-L-glutamate + H2O <=> L-Glutamate + Succinate (R00411, EC 3.5.1.96). Catalysed by succinylglutamate desuccinylase: astE (ECS88_1796).

Polyamine biosynthesis, arginine => agmatine => putrescine => spermidine (module M00133, complete in this genome):
1. L-Arginine => Agmatine. L-Arginine <=> Agmatine + CO2 (R00566, EC 4.1.1.19). Catalysed by arginine decarboxylase: ECS88_4709, adiA (ECS88_4619); arginine decarboxylase: speA (ECS88_3221).
2. Agmatine => Putrescine. Agmatine + H2O <=> Putrescine + Urea (R01157, EC 3.5.3.11). Catalysed by agmatinase: speB (ECS88_3219).
3. New starting compound: S-Adenosyl-L-methionine => S-Adenosylmethioninamine. S-Adenosyl-L-methionine + H+ <=> S-Adenosylmethioninamine + CO2 (R00178, EC 4.1.1.50). Catalysed by S-adenosylmethionine decarboxylase: speD (ECS88_0129).
4. S-Adenosylmethioninamine + Putrescine => Spermidine. S-Adenosylmethioninamine + Putrescine <=> 5'-Methylthioadenosine + Spermidine (R01920, EC 2.5.1.16). Catalysed by spermidine synthase: speE (ECS88_0130).

Proline biosynthesis, glutamate => proline (module M00015, complete in this genome):
1. L-Glutamate => L-Glutamyl 5-phosphate. ATP + L-Glutamate <=> ADP + L-Glutamyl 5-phosphate (R00239, EC 2.7.2.11). Catalysed by glutamate 5-kinase: proB (ECS88_0277).
2. L-Glutamyl 5-phosphate => L-Glutamate 5-semialdehyde. L-Glutamate 5-semialdehyde + Orthophosphate + NADP+ <=> L-Glutamyl 5-phosphate + NADPH + H+ (R03313, EC 1.2.1.41). Catalysed by glutamate-5-semialdehyde dehydrogenase: proA (ECS88_0278).
3. L-Glutamate 5-semialdehyde <=> (S)-1-Pyrroline-5-carboxylate. L-Glutamate 5-semialdehyde <=> (S)-1-Pyrroline-5-carboxylate + H2O (R03314). Non-enzymatic.
4. (S)-1-Pyrroline-5-carboxylate <=> L-Proline. L-Proline + NADP+ <=> (S)-1-Pyrroline-5-carboxylate + NADPH + H+ (R01251, EC 1.5.1.2). Catalysed by pyrroline-5-carboxylate reductase: proC (ECS88_0381).

Proline degradation, proline => glutamate (module M00970, complete in this genome):
1. L-Proline => (S)-1-Pyrroline-5-carboxylate. L-Proline + Quinone <=> (S)-1-Pyrroline-5-carboxylate + Hydroquinone (R01253, EC 1.5.5.2). Catalysed by RHH-type transcriptional regulator, proline utilization regulon repressor / proline dehydrogenase / delta 1-pyrroline-5-carboxylate dehydrogenase: putA (ECS88_1030).
2. (S)-1-Pyrroline-5-carboxylate <=> L-Glutamate 5-semialdehyde. L-Glutamate 5-semialdehyde <=> (S)-1-Pyrroline-5-carboxylate + H2O (R03314). Non-enzymatic.
3. L-Glutamate 5-semialdehyde => L-Glutamate. L-Glutamate 5-semialdehyde + NADP+ + H2O <=> L-Glutamate + NADPH + H+ (R13148, EC 1.2.1.88). Catalysed by RHH-type transcriptional regulator, proline utilization regulon repressor / proline dehydrogenase / delta 1-pyrroline-5-carboxylate dehydrogenase: putA.

Further reactions:
* (S)-1-Pyrroline-5-carboxylate <=> L-Proline. L-Proline + NAD+ <=> (S)-1-Pyrroline-5-carboxylate + NADH + H+ (R01248, EC 1.5.1.2). Catalysed by pyrroline-5-carboxylate reductase: proC.
* L-Ornithine => Putrescine. L-Ornithine <=> Putrescine + CO2 (R00670, EC 4.1.1.17). Catalysed by ornithine decarboxylase: speC (ECS88_3248), speF (ECS88_0727).
* 4-Aminobutyraldehyde => 4-Aminobutanoate. 4-Aminobutyraldehyde + NAD+ + H2O <=> 4-Aminobutanoate + NADH + H+ (R02549, EC 1.2.1.19). Catalysed by aminobutyraldehyde dehydrogenase: ydcW (ECS88_1538).
* Putrescine => N-Acetylputrescine. Acetyl-CoA + Putrescine <=> CoA + N-Acetylputrescine (R01154, EC 2.3.1.57). Catalysed by diamine N-acetyltransferase: speG (ECS88_1629).
* Putrescine => 4-Aminobutyraldehyde. Putrescine + 2-Oxoglutarate <=> 4-Aminobutyraldehyde + L-Glutamate (R01155, EC 2.6.1.82). Catalysed by putrescine aminotransferase: ygjG (ECS88_3470).
* Creatinine => N-Methylhydantoin. Creatinine + H2O <=> N-Methylhydantoin + Ammonia (R02922, EC 3.5.4.21). Catalysed by cytosine/creatinine deaminase: codA (ECS88_0348).
* L-Glutamate 5-semialdehyde => L-Glutamate. L-Glutamate 5-semialdehyde + NAD+ + H2O <=> L-Glutamate + NADH + H+ (R00245, EC 1.2.1.88). Catalysed by RHH-type transcriptional regulator, proline utilization regulon repressor / proline dehydrogenase / delta 1-pyrroline-5-carboxylate dehydrogenase: putA.
* (S)-1-Pyrroline-5-carboxylate => L-Glutamate. (S)-1-Pyrroline-5-carboxylate + NAD+ + 2 H2O <=> L-Glutamate + NADH + H+ (R00707, EC 1.2.1.88). Catalysed by RHH-type transcriptional regulator, proline utilization regulon repressor / proline dehydrogenase / delta 1-pyrroline-5-carboxylate dehydrogenase: putA.
* L-1-Pyrroline-3-hydroxy-5-carboxylate => Hydroxyproline. Hydroxyproline + NAD+ <=> L-1-Pyrroline-3-hydroxy-5-carboxylate + NADH + H+ (R03291, EC 1.5.1.2). Catalysed by pyrroline-5-carboxylate reductase: proC.
* L-1-Pyrroline-3-hydroxy-5-carboxylate => Hydroxyproline. Hydroxyproline + NADP+ <=> L-1-Pyrroline-3-hydroxy-5-carboxylate + NADPH + H+ (R03293, EC 1.5.1.2). Catalysed by pyrroline-5-carboxylate reductase: proC.
* L-4-Hydroxyglutamate semialdehyde => L-erythro-4-Hydroxyglutamate. L-erythro-4-Hydroxyglutamate + NADH + H+ <=> L-4-Hydroxyglutamate semialdehyde + NAD+ + H2O (R05051, EC 1.2.1.88). Catalysed by RHH-type transcriptional regulator, proline utilization regulon repressor / proline dehydrogenase / delta 1-pyrroline-5-carboxylate dehydrogenase: putA.
* L-erythro-4-Hydroxyglutamate => (4R)-4-Hydroxy-2-oxoglutarate. L-erythro-4-Hydroxyglutamate + 2-Oxoglutarate <=> (4R)-4-Hydroxy-2-oxoglutarate + L-Glutamate (R05052, EC 2.6.1.1). Catalysed by aspartate aminotransferase: aspC (ECS88_0956).
* L-1-Pyrroline-3-hydroxy-5-carboxylate => L-erythro-4-Hydroxyglutamate. L-1-Pyrroline-3-hydroxy-5-carboxylate + NAD+ + 2 H2O <=> L-erythro-4-Hydroxyglutamate + NADH + H+ (R04444, EC 1.2.1.88). Catalysed by RHH-type transcriptional regulator, proline utilization regulon repressor / proline dehydrogenase / delta 1-pyrroline-5-carboxylate dehydrogenase: putA.
* L-1-Pyrroline-3-hydroxy-5-carboxylate => L-erythro-4-Hydroxyglutamate. L-1-Pyrroline-3-hydroxy-5-carboxylate + NADP+ + 2 H2O <=> L-erythro-4-Hydroxyglutamate + NADPH + H+ (R04445, EC 1.2.1.88). Catalysed by RHH-type transcriptional regulator, proline utilization regulon repressor / proline dehydrogenase / delta 1-pyrroline-5-carboxylate dehydrogenase: putA.

Compounds on the reference map, across all species:
Peptide; S-Adenosyl-L-methionine; Pyruvate; L-Glutamate; Glyoxylate; L-Arginine; L-Ornithine; Urea; Putrescine; L-Proline; Agmatine; Sarcosine; p-Coumaroyl-CoA; Creatine; Spermidine; 4-Aminobutanoate; Feruloyl-CoA; 5-Aminopentanoate; N-Carbamoylputrescine; L-Aspartate 4-semialdehyde; Nitric oxide; 4-Aminobutyraldehyde; Guanidinoacetate; Spermine; D-Proline; Creatinine; Homocarnosine; 1,3-Diaminopropane; 4-Guanidinobutanoate; N-Carbamoylsarcosine; 5-Amino-2-oxopentanoic acid; S-Adenosylmethioninamine; Hydroxyproline; L-Glutamate 5-semialdehyde; N-Acetyl-L-glutamate 5-semialdehyde; Nopaline; Phosphocreatine; N-Methylhydantoin; 4-Guanidinobutanal; N-Acetylputrescine; 4-Acetamidobutanoate; 4-Guanidinobutanamide; Phosphoguanidinoacetate; L-Glutamyl 5-phosphate; N2-Succinyl-L-arginine; Norspermidine; N2-Succinyl-L-ornithine; 1-Pyrroline-2-carboxylate; 5-Guanidino-2-oxopentanoate; (S)-1-Pyrroline-5-carboxylate; Octopine; L-1-Pyrroline-3-hydroxy-5-carboxylate; trans-3-Hydroxy-L-proline; N-Succinyl-L-glutamate; N-Succinyl-L-glutamate 5-semialdehyde; N(omega)-Hydroxyarginine; N4-Acetylaminobutanal; L-4-Hydroxyglutamate semialdehyde; L-Arginine phosphate; (4R)-4-Hydroxy-2-oxoglutarate; L-erythro-4-Hydroxyglutamate; Feruloylputrescine; gamma-L-Glutamylputrescine; gamma-Glutamyl-gamma-aminobutyraldehyde; 4-(L-gamma-Glutamylamino)butanoate; Carboxyspermidine; Carboxynorspermidine; p-Coumaroylputrescine; cis-3-Hydroxy-L-proline; N1-(3-Aminopropyl)agmatine; N1-[(S)-3-amino-3-carboxypropyl]agmatine

Modules complete in this genome:
* Polyamine biosynthesis, arginine => agmatine => putrescine => spermidine (M00133)
* Proline biosynthesis, glutamate => proline (M00015)
* Arginine succinyltransferase pathway, arginine => glutamate (M00879)
* Proline degradation, proline => glutamate (M00970)

Related pathways:
* Citrate cycle (TCA cycle); Arginine biosynthesis; Alanine, aspartate and glutamate metabolism; Glycine, serine and threonine metabolism; Cysteine and methionine metabolism; Lysine degradation; beta-Alanine metabolism; D-Amino acid metabolism; Glutathione metabolism; Glyoxylate and dicarboxylate metabolism; Butanoate metabolism; Pantothenate and CoA biosynthesis
